EMBL GEMs Staphylococcus lentus F1142: Valine, leucine, and isoleucine metabolism
Organism: Staphylococcus lentus F1142
18 reactions and 13 genes.
The model file names no subsystems; reactions are grouped by the subsystem or pathway that their identifiers have in BiGG, VMH, KEGG or MetaCyc, so a group may be only a fragment of its pathway.

- H2O + (S)-3-Hydroxyisobutyryl-CoA -> CoA + H+ + 3-Hydroxy-2-methylpropanoate in the cytosol. 3-hydroxyisobutyryl-CoA hydrolase (EC 3.1.2.4), no gene assigned.
- H+ + 2 Pyruvate -> (S)-2-Acetolactate + CO2 in the cytosol. Acetolactate synthase (EC 2.2.1.6), encoded by WP_017000419.1.
- O2 + 2 Isobutyryl-CoA -> 2 H2O + 2 2-Methylprop-2-enoyl-CoA in the cytosol. Acyl CoA dehydrogenase  isobutyryl CoA (EC 1.3.99.2), encoded by WP_017000932.1.
- (R)-2,3-Dihydroxy-3-methylbutanoate -> 3-Methyl-2-oxobutanoate + H2O in the cytosol. Dihydroxy-acid dehydratase (2,3-dihydroxy-3-methylbutanoate) (EC 4.2.1.9), encoded by WP_017001158.1.
- 3-Methyl-2-oxobutanoate + Acetyl-CoA + H2O -> 3-Carboxy-3-hydroxy-4-methylpentanoate + CoA + H+ in the cytosol. 2-isopropylmalate synthase (EC 2.3.3.13), encoded by WP_017001161.1.
- 2-Isopropylmaleate + H2O <-> 3-Carboxy-3-hydroxy-4-methylpentanoate in the cytosol. 2-isopropylmalate hydratase (EC 4.2.1.33), encoded by WP_017001163.1 and leuD [WP_017001164_1].
- H2O + NAD+ + L-Valine <-> 3-Methyl-2-oxobutanoate + H+ + NADH + Ammonium in the cytosol. Valine dehydrogenase (EC 1.4.1.23, 1.4.1.9), encoded by ACNMOQ_RS06830 [WP_017000266_1].
- 2-Oxoglutarate + L-Valine <-> 3-Methyl-2-oxobutanoate + L-Glutamate in the cytosol. Valine transaminase (EC 2.6.1.6), encoded by ACNMOQ_RS13155 [WP_016999433_1] or WP_017000536.1.
- 2-Oxoglutarate + L-Isoleucine <-> (S)-3-Methyl-2-oxopentanoate + L-Glutamate in the cytosol. Isoleucine transaminase (EC 2.6.1.42), encoded by ACNMOQ_RS13155 [WP_016999433_1] or WP_017000536.1.
- 2-Oxoglutarate + L-Leucine <-> 4-Methyl-2-oxopentanoate + L-Glutamate in the cytosol. Leucine transaminase (EC 2.6.1.67), encoded by ACNMOQ_RS13155 [WP_016999433_1] or WP_017000536.1.
- H2O + L-Leucine + NAD+ <-> 4-Methyl-2-oxopentanoate + H+ + NADH + Ammonium in the cytosol. L leucine dehydrogenase (EC 1.4.1.9), encoded by ACNMOQ_RS06830 [WP_017000266_1].
- 3-Carboxy-2-hydroxy-4-methylpentanoate + NAD+ -> 3-Carboxy-4-methyl-2-oxopentanoate + H+ + NADH in the cytosol. 3-isopropylmalate dehydrogenase (EC 1.1.1.85), encoded by WP_017001162.1.
- 3-Carboxy-4-methyl-2-oxopentanoate + H+ -> 4-Methyl-2-oxopentanoate + CO2 in the cytosol. 2-Oxo-4-methyl-3-carboxypentanoate decarboxylation (EC 1.1.1.85), encoded by WP_017001162.1 (can also be spontaneous).
- 3-Carboxy-2-hydroxy-4-methylpentanoate <-> 2-Isopropylmaleate + H2O in the cytosol. 3-isopropylmalate dehydratase (EC 4.2.1.33), encoded by WP_017001163.1 and leuD [WP_017001164_1].
- L-Threonine -> 2-Oxobutanoate + Ammonium in the cytosol. L-threonine deaminase (EC 4.3.1.19), encoded by WP_016998742.1 or ilvA [WP_017001165_1].
- 2-Oxobutanoate + H+ + Pyruvate -> (S)-2-Aceto-2-hydroxybutanoate + CO2 in the cytosol. 2-aceto-2-hydroxybutanoate synthase (EC 2.2.1.6), no gene assigned.
- (S)-2-Aceto-2-hydroxybutanoate + H+ + NADPH <-> (R)-2,3-Dihydroxy-3-methylpentanoate + NADP+ in the cytosol. Ketol-acid reductoisomerase (2-Acetolactate) (EC 1.1.1.86), encoded by WP_017001160.1.
- (R)-2,3-Dihydroxy-3-methylpentanoate -> (S)-3-Methyl-2-oxopentanoate + H2O in the cytosol. Dihydroxy-acid dehydratase (2,3-dihydroxy-3-methylpentanoate) (EC 4.2.1.9), encoded by WP_017001158.1.